Biotin metabolism in Helicobacter pylori Hp P 4
Subsystem of AGORA2 Helicobacter pylori Hp P 4, a genome-scale metabolic model of Helicobacter pylori Hp P 4, version 2.01. It holds 8 reactions and 8 genes.
Reactions are grouped by the subsystem they have in other AGORA2 strains.

1. 8-amino-7-oxononanoate synthase (AOXSr), EC 2.3.1.47
   L-alanine + H+ + Pimeloyl-CoA ⇌ 8-Amino-7-oxononanoate + CO2 + CoA  (cytoplasm)

2. adenosylmethionine-8-amino-7-oxononanoate transaminase (AMAOTr), EC 2.6.1.62
   8-Amino-7-oxononanoate + S-Adenosyl-L-methionine ⇌ S-Adenosyl-4-methylthio-2-oxobutanoate + 7,8-Diaminononanoate  (cytoplasm)
   Genes: 992075.3.1337.peg

3. dethiobiotin synthase (DBTS), EC 6.3.3.3
   ATP + CO2 + 7,8-Diaminononanoate → ADP + Dethiobiotin + 3 H+ + phosphate  (cytoplasm)
   Genes: 992075.3.225.peg

4. Biotin synthase (BTS4), EC 2.8.1.6
   S-Adenosyl-L-methionine + Dethiobiotin + Sulfur → Biotin + 5-Deoxyadenosine + H+ + L-methionine  (cytoplasm)
   Genes: 992075.3.1627.peg

5. Biotin sulfoxide reductase (BSORx), EC 1.-.-.-
   d-biotin d-sulfoxide + H+ + NADH → Biotin + H2O + NAD+  (cytoplasm)
   Genes: WP_000028259.1 or AYS44_RS05385

6. Biotin sulfoxide reductase (BSORy), EC 1.-.-.-
   d-biotin d-sulfoxide + H+ + NADPH → Biotin + H2O + NADP+  (cytoplasm)
   Genes: WP_000028259.1 or AYS44_RS05385

7. biotin-carboxyl-carrier-protein:carbon-dioxide ligase (ADP-forming) (BTNCLi)
   Holocarboxylase (biotin covalent bound to Lys residue of apoC) + ATP + Bicarbonate → ADP + Carboxybiotin-carboxyl-carrier protein + H+ + phosphate  (cytoplasm)
   Genes: AYS44_RS05200 and unknown genes and AYS44_RS05205

8. Malonyl-CoA methyltransferase BioC (MALCOAMT), EC 2.1.1.197
   S-Adenosyl-L-methionine + Malonyl-CoA → S-Adenosyl-L-homocysteine + Malonyl-CoA methyl ester  (cytoplasm)
   Genes: 992075.3.1496_2.peg

Genes: 992075.3.1337.peg, WP_000028259.1, AYS44_RS05385, AYS44_RS05200, AYS44_RS05205, 992075.3.1627.peg, 992075.3.225.peg, 992075.3.1496_2.peg